Cardiolipin Biosynthesis CL(14:0/i-17:0/i-22:0/i-22:0) (SMP0278356)

Organism: Mus musculus
Category: Metabolite Pathway / Metabolic

Summary
Cardiolipin (CL) is an important component of the inner mitochondrial membrane where it constitutes about 20% of the total lipid composition. It is essential for the optimal function of numerous enzymes that are involved in mitochondrial energy metabolism (Wikipedia). Cardiolipin biosynthesis occurs mainly in the mitochondria, but there also exists an alternative synthesis route for CDP-diacylglycerol that takes place in the endoplasmic reticulum. This second route may supplement this pathway. All membrane-localized enzymes are coloured dark green in the image. First, dihydroxyacetone phosphate (or glycerone phosphate) from glycolysis is used by the cytosolic enzyme glycerol-3-phosphate dehydrogenase [NAD(+)] to synthesize sn-glycerol 3-phosphate. Second, the mitochondrial outer membrane enzyme glycerol-3-phosphate acyltransferase esterifies an acyl-group to the sn-1 position of sn-glycerol 3-phosphate to form 1-acyl-sn-glycerol 3-phosphate (lysophosphatidic acid or LPA). Third, the enzyme 1-acyl-sn-glycerol-3-phosphate acyltransferase converts LPA into phosphatidic acid (PA or 1,2-diacyl-sn-glycerol 3-phosphate) by esterifying an acyl-group to the sn-2 position of the glycerol backbone. PA is then transferred to the inner mitochondrial membrane to continue cardiolipin synthesis. Fourth, magnesium-dependent phosphatidate cytidylyltransferase catalyzes the conversion of PA into CDP-diacylglycerol. Fifth, CDP-diacylglycerol--glycerol-3-phosphate 3-phosphatidyltransferase synthesizes phosphatidylglycerophosphate (PGP). Sixth, phosphatidylglycerophosphatase and protein-tyrosine phosphatase dephosphorylates PGP to form phosphatidylglycerol (PG). Last, cardiolipin synthase catalyzes the synthesis of cardiolipin by transferring a phosphatidyl group from a second CDP-diacylglycerol to PG. It requires a divalent metal cation cofactor.

References
PMID 3027100, PMID 3755721, PMID 3015943, PMID 1721057, PMID 16682971, PMID 16141072